Peptidoglycan biosynthesis - Streptococcus iniae SF1
KEGG pathway sik00550
Organism: Streptococcus iniae SF1 (Prokaryotes > Bacteria > Bacilli > Streptococcus)
Projected from a reference pathway through KEGG orthologs, so not all of it need apply to this organism.
Class: Metabolism > Glycan biosynthesis and metabolism

Reactions
* UDP-N-acetyl-alpha-D-glucosamine => UDP-N-acetyl-3-(1-carboxyvinyl)-D-glucosamine. Phosphoenolpyruvate + UDP-N-acetyl-alpha-D-glucosamine <=> UDP-N-acetyl-3-(1-carboxyvinyl)-D-glucosamine + Orthophosphate (R00660, EC 2.5.1.7). Catalysed by UDP-N-acetylglucosamine 1-carboxyvinyltransferase: K710_1260, K710_0666.
* UDP-N-acetyl-3-(1-carboxyvinyl)-D-glucosamine => UDP-N-acetylmuramate. UDP-N-acetylmuramate + NAD+ <=> UDP-N-acetyl-3-(1-carboxyvinyl)-D-glucosamine + NADH + H+ (R03191, EC 1.3.1.98). Catalysed by UDP-N-acetylmuramate dehydrogenase: K710_1126.
* UDP-N-acetylmuramate => UDP-N-acetylmuramoyl-L-alanine. ATP + UDP-N-acetylmuramate + L-Alanine <=> ADP + Orthophosphate + UDP-N-acetylmuramoyl-L-alanine (R03193, EC 6.3.2.8). Catalysed by UDP-N-acetylmuramate--alanine ligase: K710_1593.
* UDP-N-acetylmuramoyl-L-alanine => UDP-N-acetylmuramoyl-L-alanyl-D-glutamate. ATP + UDP-N-acetylmuramoyl-L-alanine + D-Glutamate <=> ADP + Orthophosphate + UDP-N-acetylmuramoyl-L-alanyl-D-glutamate (R02783, EC 6.3.2.9). Catalysed by UDP-N-acetylmuramoylalanine--D-glutamate ligase: K710_0565.
* UDP-N-acetylmuramoyl-L-alanyl-D-glutamate => UDP-N-acetylmuramoyl-L-alanyl-gamma-D-glutamyl-L-lysine. ATP + UDP-N-acetylmuramoyl-L-alanyl-D-glutamate + L-Lysine <=> ADP + Orthophosphate + UDP-N-acetylmuramoyl-L-alanyl-gamma-D-glutamyl-L-lysine (R02786, EC 6.3.2.7). Catalysed by UDP-N-acetylmuramoyl-L-alanyl-D-glutamate-L-lysine ligase: K710_1552.
* UDP-N-acetylmuramoyl-L-alanyl-gamma-D-glutamyl-L-lysine + D-Alanyl-D-alanine => UDPMurNAc(oyl-L-Ala-D-gamma-Glu-L-Lys-D-Ala-D-Ala). ATP + UDP-N-acetylmuramoyl-L-alanyl-gamma-D-glutamyl-L-lysine + D-Alanyl-D-alanine <=> ADP + Orthophosphate + UDPMurNAc(oyl-L-Ala-D-gamma-Glu-L-Lys-D-Ala-D-Ala) (R04573, EC 6.3.2.10). Catalysed by UDP-N-acetylmuramoyl-tripeptide--D-alanyl-D-alanine ligase: K710_0606.
* UDPMurNAc(oyl-L-Ala-D-gamma-Glu-L-Lys-D-Ala-D-Ala) + di-trans,poly-cis-Undecaprenyl phosphate => MurAc(oyl-L-Ala-D-gamma-Glu-L-Lys-D-Ala-D-Ala)-diphospho-undecaprenol. UDPMurNAc(oyl-L-Ala-D-gamma-Glu-L-Lys-D-Ala-D-Ala) + di-trans,poly-cis-Undecaprenyl phosphate <=> UMP + MurAc(oyl-L-Ala-D-gamma-Glu-L-Lys-D-Ala-D-Ala)-diphospho-undecaprenol (R05629, EC 2.7.8.13). Catalysed by phospho-N-acetylmuramoyl-pentapeptide-transferase: K710_1682.
* MurAc(oyl-L-Ala-D-gamma-Glu-L-Lys-D-Ala-D-Ala)-diphospho-undecaprenol => Undecaprenyl-diphospho-N-acetylmuramoyl-(N-acetylglucosamine)-L-alanyl-gamma-D-glutamyl-L-lysyl-D-alanyl-D-alanine. MurAc(oyl-L-Ala-D-gamma-Glu-L-Lys-D-Ala-D-Ala)-diphospho-undecaprenol + UDP-N-acetyl-alpha-D-glucosamine <=> Undecaprenyl-diphospho-N-acetylmuramoyl-(N-acetylglucosamine)-L-alanyl-gamma-D-glutamyl-L-lysyl-D-alanyl-D-alanine + UDP (R05662, EC 2.4.1.227). Catalysed by UDP-N-acetylglucosamine--N-acetylmuramyl-(pentapeptide) pyrophosphoryl-undecaprenol N-acetylglucosamine transferase: K710_0566.
* Undecaprenyl-diphospho-N-acetylmuramoyl-(N-acetylglucosamine)-L-alanyl-gamma-D-glutamyl-L-lysyl-D-alanyl-D-alanine => Undecaprenyl-diphospho-N-acetylmuramoyl-(N-acetylglucosamine)-L-alanyl-D-isoglutaminyl-L-lysyl-D-alanyl-D-alanine. ATP + Undecaprenyl-diphospho-N-acetylmuramoyl-(N-acetylglucosamine)-L-alanyl-gamma-D-glutamyl-L-lysyl-D-alanyl-D-alanine + Ammonia <=> ADP + Orthophosphate + Undecaprenyl-diphospho-N-acetylmuramoyl-(N-acetylglucosamine)-L-alanyl-D-isoglutaminyl-L-lysyl-D-alanyl-D-alanine (R05030, EC 6.3.5.13). Catalysed by lipid II isoglutaminyl synthase (glutamine-hydrolysing): K710_0788; lipid II isoglutaminyl synthase (glutamine-hydrolysing): K710_0789.
* Undecaprenyl-diphospho-N-acetylmuramoyl-(N-acetylglucosamine)-L-alanyl-gamma-D-glutamyl-L-lysyl-D-alanyl-D-alanine => Undecaprenyl-diphospho-N-acetylmuramoyl-(N-acetylglucosamine)-L-alanyl-gamma-D-glutamyl-L-lysyl-(L-alanyl)-D-alanyl-D-alanine. L-Alanyl-tRNA + Undecaprenyl-diphospho-N-acetylmuramoyl-(N-acetylglucosamine)-L-alanyl-gamma-D-glutamyl-L-lysyl-D-alanyl-D-alanine <=> tRNA(Ala) + Undecaprenyl-diphospho-N-acetylmuramoyl-(N-acetylglucosamine)-L-alanyl-gamma-D-glutamyl-L-lysyl-(L-alanyl)-D-alanyl-D-alanine (R08779, EC 2.3.2.10). Catalysed by serine/alanine adding enzyme: K710_1338, K710_0130.
* Undecaprenyl-diphospho-N-acetylmuramoyl-(N-acetylglucosamine)-L-alanyl-gamma-D-glutamyl-L-lysyl-(L-alanyl)-D-alanyl-D-alanine => Undecaprenyl-diphospho-N-acetylmuramoyl-(N-acetylglucosamine)-L-alanyl-gamma-D-glutamyl-L-lysyl-(L-alanyl-L-alanyl)-D-alanyl-D-alanine. L-Alanyl-tRNA + Undecaprenyl-diphospho-N-acetylmuramoyl-(N-acetylglucosamine)-L-alanyl-gamma-D-glutamyl-L-lysyl-(L-alanyl)-D-alanyl-D-alanine <=> tRNA(Ala) + Undecaprenyl-diphospho-N-acetylmuramoyl-(N-acetylglucosamine)-L-alanyl-gamma-D-glutamyl-L-lysyl-(L-alanyl-L-alanyl)-D-alanyl-D-alanine (R08780, EC 2.3.2.-). Catalysed by alanine adding enzyme: K710_1339.
* UDP-N-acetylmuramoyl-L-alanyl-gamma-D-glutamyl-meso-2,6-diaminopimelate + D-Alanyl-D-alanine => UDP-N-acetylmuramoyl-L-alanyl-D-glutamyl-6-carboxy-L-lysyl-D-alanyl-D-alanine. ATP + UDP-N-acetylmuramoyl-L-alanyl-gamma-D-glutamyl-meso-2,6-diaminopimelate + D-Alanyl-D-alanine <=> ADP + Orthophosphate + UDP-N-acetylmuramoyl-L-alanyl-D-glutamyl-6-carboxy-L-lysyl-D-alanyl-D-alanine (R04617, EC 6.3.2.10). Catalysed by UDP-N-acetylmuramoyl-tripeptide--D-alanyl-D-alanine ligase: K710_0606.
* UDP-N-acetylmuramoyl-L-alanyl-D-glutamyl-6-carboxy-L-lysyl-D-alanyl-D-alanine + di-trans,poly-cis-Undecaprenyl phosphate => Undecaprenyl-diphospho-N-acetylmuramoyl-L-alanyl-D-glutamyl-meso-2,6-diaminopimeloyl-D-alanyl-D-alanine. UDP-N-acetylmuramoyl-L-alanyl-D-glutamyl-6-carboxy-L-lysyl-D-alanyl-D-alanine + di-trans,poly-cis-Undecaprenyl phosphate <=> UMP + Undecaprenyl-diphospho-N-acetylmuramoyl-L-alanyl-D-glutamyl-meso-2,6-diaminopimeloyl-D-alanyl-D-alanine (R05630, EC 2.7.8.13). Catalysed by phospho-N-acetylmuramoyl-pentapeptide-transferase: K710_1682.
* Undecaprenyl-diphospho-N-acetylmuramoyl-L-alanyl-D-glutamyl-meso-2,6-diaminopimeloyl-D-alanyl-D-alanine => Undecaprenyl-diphospho-N-acetylmuramoyl-(N-acetylglucosamine)-L-alanyl-D-glutamyl-meso-2,6-diaminopimeloyl-D-alanyl-D-alanine. Undecaprenyl-diphospho-N-acetylmuramoyl-L-alanyl-D-glutamyl-meso-2,6-diaminopimeloyl-D-alanyl-D-alanine + UDP-N-acetyl-alpha-D-glucosamine <=> Undecaprenyl-diphospho-N-acetylmuramoyl-(N-acetylglucosamine)-L-alanyl-D-glutamyl-meso-2,6-diaminopimeloyl-D-alanyl-D-alanine + UDP (R05032, EC 2.4.1.227). Catalysed by UDP-N-acetylglucosamine--N-acetylmuramyl-(pentapeptide) pyrophosphoryl-undecaprenol N-acetylglucosamine transferase: K710_0566.
* UDP-N-acetyl-3-(1-carboxyvinyl)-D-glucosamine => UDP-N-acetylmuramate. UDP-N-acetylmuramate + NADP+ <=> UDP-N-acetyl-3-(1-carboxyvinyl)-D-glucosamine + NADPH + H+ (R03192, EC 1.3.1.98). Catalysed by UDP-N-acetylmuramate dehydrogenase: K710_1126.
* D-Alanine <=> D-Alanyl-D-alanine. ATP + 2 D-Alanine <=> ADP + Orthophosphate + D-Alanyl-D-alanine (R01150, EC 6.3.2.4). Catalysed by D-alanine-D-alanine ligase: K710_0605.
* di-trans,poly-cis-Undecaprenol => di-trans,poly-cis-Undecaprenyl phosphate. ATP + di-trans,poly-cis-Undecaprenol <=> ADP + di-trans,poly-cis-Undecaprenyl phosphate (R05626, EC 2.7.1.66). Catalysed by undecaprenol kinase: K710_1480.
* trans,trans-Farnesyl diphosphate => di-trans,poly-cis-Undecaprenyl diphosphate. trans,trans-Farnesyl diphosphate + 8 Isopentenyl diphosphate <=> di-trans,poly-cis-Undecaprenyl diphosphate + 8 Diphosphate (R06447, EC 2.5.1.31). Catalysed by undecaprenyl diphosphate synthase: K710_0300.
* di-trans,poly-cis-Undecaprenyl diphosphate => di-trans,poly-cis-Undecaprenyl phosphate. di-trans,poly-cis-Undecaprenyl diphosphate + H2O <=> di-trans,poly-cis-Undecaprenyl phosphate + Orthophosphate (R05627, EC 3.6.1.27). Catalysed by undecaprenyl-diphosphatase: K710_0421; undecaprenyl-diphosphatase: K710_1570.

Other genes on the map
* K710_1668: penicillin-binding protein 1A [K05366; EC 2.4.99.28, 3.4.16.4]
* K710_2052: penicillin-binding protein 2a [K12555; EC 2.4.99.28, 3.4.16.4]
* K710_0432: D-alanyl-D-alanine carboxypeptidase precursor DacA.2 [K07258; EC 3.4.16.4]
* K710_0433: D-alanyl-D-alanine carboxypeptidase [K07258; EC 3.4.16.4]
* K710_1742: carboxypeptidase [K07260; EC 3.4.17.14]
* K710_1761: serine-type D-Ala-D-Ala carboxypeptidase [K07260; EC 3.4.17.14]
* K710_0146: penicillin-binding protein 1F family protein [K03693]
* K710_0603: penicillin-binding protein, transpeptidase domain protein [K00687]
* K710_1683: penicillin binding protein 2x [K12556]
